# Cardiolipin Biosynthesis CL(18:1(9Z)/22:5(4Z,7Z,10Z,13Z,16Z)/14:0/22:6(4Z,7Z,10Z,13Z,16Z,19Z)) (SMP0215924, PW217617)

Organism: Homo sapiens
Category: Metabolite Pathway / Metabolic

## Description
Cardiolipin (CL) is an important component of the inner mitochondrial membrane where it constitutes about 20% of the total lipid composition. It is essential for the optimal function of numerous enzymes that are involved in mitochondrial energy metabolism (Wikipedia). Cardiolipin biosynthesis occurs mainly in the mitochondria, but there also exists an alternative synthesis route for CDP-diacylglycerol that takes place in the endoplasmic reticulum. This second route may supplement this pathway. All membrane-localized enzymes are coloured dark green in the image. First, dihydroxyacetone phosphate (or glycerone phosphate) from glycolysis is used by the cytosolic enzyme glycerol-3-phosphate dehydrogenase [NAD(+)] to synthesize sn-glycerol 3-phosphate. Second, the mitochondrial outer membrane enzyme glycerol-3-phosphate acyltransferase esterifies an acyl-group to the sn-1 position of sn-glycerol 3-phosphate to form 1-acyl-sn-glycerol 3-phosphate (lysophosphatidic acid or LPA). Third, the enzyme 1-acyl-sn-glycerol-3-phosphate acyltransferase converts LPA into phosphatidic acid (PA or 1,2-diacyl-sn-glycerol 3-phosphate) by esterifying an acyl-group to the sn-2 position of the glycerol backbone. PA is then transferred to the inner mitochondrial membrane to continue cardiolipin synthesis. Fourth, magnesium-dependent phosphatidate cytidylyltransferase catalyzes the conversion of PA into CDP-diacylglycerol. Fifth, CDP-diacylglycerol--glycerol-3-phosphate 3-phosphatidyltransferase synthesizes phosphatidylglycerophosphate (PGP). Sixth, phosphatidylglycerophosphatase and protein-tyrosine phosphatase dephosphorylates PGP to form phosphatidylglycerol (PG). Last, cardiolipin synthase catalyzes the synthesis of cardiolipin by transferring a phosphatidyl group from a second CDP-diacylglycerol to PG. It requires a divalent metal cation cofactor.

## Proteins
Glycerol-3-phosphate dehydrogenase [NAD(+)], cytoplasmic (GPD1, P21695); 1-Acyl-sn-glycerol-3-phosphate acyltransferase epsilon (AGPAT5, Q9NUQ2); Phosphatidate cytidylyltransferase 2 (CDS2, O95674); CDP-diacylglycerol--glycerol-3-phosphate 3-phosphatidyltransferase, mitochondrial (PGS1, Q32NB8); Phosphatidylglycerophosphatase and protein-tyrosine phosphatase 1 (PTPMT1, Q8WUK0); Cardiolipin synthase (CRLS1, Q9UJA2); Glycerol-3-phosphate acyltransferase

## Genes in the diagram
GPAM

## Metabolites
CDP-DG(18:1(9Z)/22:5(4Z,7Z,10Z,13Z,16Z)); Coenzyme A; Cytidine monophosphate; Cytidine triphosphate; Dihydroxyacetone phosphate; Glycerol 3-phosphate; Hydrogen Ion; LysoPA(18:1(9Z)/0:0); NAD; NADH; Oleoyl-CoA; Osbondoyl-CoA; PA(18:1(9Z)/22:5(4Z,7Z,10Z,13Z,16Z)); PG(16:0/16:0); PGP(18:1(9Z)/22:5(4Z,7Z,10Z,13Z,16Z)); Phosphate; Pyrophosphate; Water

## Reactions among these elements
1. Dihydroxyacetone phosphate + NADH => Glycerol 3-phosphate + NAD; catalysed by Glycerol-3-phosphate dehydrogenase [NAD(+)], cytoplasmic (GPD1)
2. Oleoyl-CoA + Glycerol 3-phosphate => Coenzyme A + LysoPA(18:1(9Z)/0:0); catalysed by Glycerol-3-phosphate acyltransferase (GPAM), glycerol-3-phosphate acyltransferase
3. LysoPA(18:1(9Z)/0:0) + Osbondoyl-CoA => PA(18:1(9Z)/22:5(4Z,7Z,10Z,13Z,16Z)) + Coenzyme A; catalysed by 1-Acyl-sn-glycerol-3-phosphate acyltransferase epsilon (AGPAT5)
4. Cytidine triphosphate + PA(18:1(9Z)/22:5(4Z,7Z,10Z,13Z,16Z)) => Pyrophosphate + CDP-DG(18:1(9Z)/22:5(4Z,7Z,10Z,13Z,16Z)); catalysed by Phosphatidate cytidylyltransferase 2 (CDS2)
5. CDP-DG(18:1(9Z)/22:5(4Z,7Z,10Z,13Z,16Z)) + Glycerol 3-phosphate => PGP(18:1(9Z)/22:5(4Z,7Z,10Z,13Z,16Z)) + Cytidine monophosphate; catalysed by CDP-diacylglycerol--glycerol-3-phosphate 3-phosphatidyltransferase, mitochondrial (PGS1)

## References
PMID 16678169, PMID 21173190, PMID 22409430, PMID 16460752, PMID 24549054, PMID 7772607, PMID 14702039, PMID 17974005